Gut microbiome atlas model msp_0022: Citrate cycle (TCA cycle)
Organism: Bacteroides finegoldii (metagenomic species pangenome msp_0022)
12 reactions.
The model file names no subsystems; reactions are grouped by the subsystem or pathway that their identifiers have in BiGG, VMH, KEGG or MetaCyc, so a group may be only a fragment of its pathway.

reaction | equation | compartment | EC | gene rule | PMID
Oxalosuccinate:NADP+ oxidoreductase (decarboxylating) | H+ + Oxalosuccinate -> CO2 + 2-Oxoglutarate | cytosol | 1.1.1.42 | - | -
2-oxoglutarate:ferredoxin oxidoreductase (decarboxylating) | CoA + 2-Oxoglutarate + 2 Oxidizedferredoxin -> CO2 + 2 H+ + Succinyl-CoA + 2 Reducedferredoxin | cytosol | 1.2.7.3 | - | -
succinyl-CoA:enzyme N6-(dihydrolipoyl)lysine S-succinyltransferase | Succinyl-CoA + Dihydrolipoamide <-> CoA + S-Succinyldihydrolipoamide | cytosol | 2.3.1.61 | - | -
(S)-malate:NAD+ oxidoreductase | NAD + L-Malate <-> NADH + Oxaloacetate + H+ | cytosol | 1.1.1.37 | - | -
Pyruvate:carbon-dioxide ligase (ADP-forming) | ATP + Pyruvate + H2CO3 <-> ADP + Phosphate + Oxaloacetate + H+ | cytosol | 6.4.1.1 | - | -
Citrate oxaloacetate-lyase ((pro-3S)-CH2COO- -> acetyl-CoA) | H2O + Acetyl-CoA + Oxaloacetate -> CoA + H+ + Citrate | cytosol | 2.3.3.1, 2.3.3.3, 4.1.3.7 | - | -
citrate hydro-lyase | Citrate <-> H2O + cis-Aconitate | cytosol | 4.2.1.3, 4.2.1.4 | - | -
isocitrate hydro-lyase | Isocitrate <-> H2O + cis-Aconitate | cytosol | 4.2.1.3 | - | -
(S)-Malate hydro-lyase | L-Malate <-> H2O + Fumarate | cytosol | 4.2.1.2 | - | -
Succinate:ubiquinone oxidoreductase | Succinate + Q <-> Fumarate + QH2 | cytosol | 1.3.5.1 | - | -
Isocitrate:NADP+ oxidoreductase (decarboxylating) | NADPH + H+ + Oxalosuccinate -> NADP + Isocitrate | cytosol | 1.1.1.42 | - | -
Isocitrate:NAD+ oxidoreductase (decarboxylating) | NAD + Isocitrate -> NADH + CO2 + 2-Oxoglutarate | cytosol | 1.1.1.41, 1.1.1.286 | - | -